TCA cycle V (2-oxoglutarate synthase) in an organism or community that the file does not name
Subsystem of BA (cumbof/muODE), a genome-scale metabolic model of an organism or community that the file does not name. It holds 25 reactions and 6 genes.

- H2O + Acetyl-CoA + Oxaloacetate -> H+ + CoA + Citrate in the cytosol. acetyl-CoA:oxaloacetate C-acetyltransferase (thioester-hydrolysing) (EC 2.3.3.3, 2.3.3.16, 2.3.3.1), encoded by AP009256_1_474. KEGG R00351; MetaNetX MNXR96920.
- Citrate <-> Isocitrate in the cytosol. citrate hydroxymutase (EC 4.2.1.3), encoded by AP009256_1_1093. KEGG R01324; MetaNetX MNXR95384.
- NADP + Isocitrate -> CO2 + NADPH + 2-Oxoglutarate in the cytosol. Isocitrate:NADP+ oxidoreductase (decarboxylating) (EC 1.1.1.42), encoded by AP009256_1_803. KEGG R00267; MetaNetX MNXR100781.
- NADP + Isocitrate <-> H+ + NADPH + Oxalosuccinate in the cytosol. Isocitrate:NADP+ oxidoreductase (decarboxylating) (EC 1.1.1.42), encoded by AP009256_1_803. KEGG R01899; MetaNetX MNXR105340.
- H+ + Oxalosuccinate -> CO2 + 2-Oxoglutarate in the cytosol. oxalosuccinate carboxy-lyase (2-oxoglutarate-forming) (EC 1.1.1.42), encoded by AP009256_1_803. KEGG R00268; MetaNetX MNXR105305.
- NADP + D-threo-Isocitric acid <-> H+ + NADPH + Oxalosuccinate in the cytosol. Isocitrate:NADP+ oxidoreductase (EC 1.1.1.42), encoded by AP009256_1_803.
- NADP + D-erythro-Isocitric acid <-> H+ + NADPH + Oxalosuccinate in the cytosol. Isocitrate:NADP+ oxidoreductase (EC 1.1.1.42), encoded by AP009256_1_803.
- Isocitrate <-> H2O + cis-Aconitate in the cytosol. isocitrate hydro-lyase (cis-aconitate-forming) (EC 4.2.1.3), encoded by AP009256_1_1093. KEGG R01900; MetaNetX MNXR95387.
- Citrate <-> H2O + cis-Aconitate in the cytosol. citrate hydro-lyase (cis-aconitate-forming) (EC 4.2.1.3), encoded by AP009256_1_1093. KEGG R01325; MetaNetX MNXR95386.
- D-threo-Isocitric acid <-> H2O + cis-Aconitate in the cytosol. isocitrate hydro-lyase (cis-aconitate-forming) (EC 4.2.1.3), encoded by AP009256_1_1093.
- D-erythro-Isocitric acid <-> H2O + cis-Aconitate in the cytosol. isocitrate hydro-lyase (cis-aconitate-forming) (EC 4.2.1.3), encoded by AP009256_1_1093.
- Citrate <-> D-threo-Isocitric acid in the cytosol. citrate hydroxymutase (EC 4.2.1.3), encoded by AP009256_1_1093.
- NADP + D-threo-Isocitric acid -> CO2 + NADPH + 2-Oxoglutarate in the cytosol. Isocitrate:NADP+ oxidoreductase (decarboxylating) (EC 1.1.1.42), encoded by AP009256_1_803.
- Citrate <-> D-erythro-Isocitric acid in the cytosol. citrate hydroxymutase (EC 4.2.1.3), encoded by AP009256_1_1093.
- NADP + D-erythro-Isocitric acid -> CO2 + NADPH + 2-Oxoglutarate in the cytosol. Isocitrate:NADP+ oxidoreductase (decarboxylating) (EC 1.1.1.42), encoded by AP009256_1_803.
- L-Malate <-> H2O + Fumarate in the cytosol. (S)-malate hydro-lyase (fumarate-forming) (EC 4.2.1.2), no gene assigned. KEGG R01082; MetaNetX MNXR99705.
- Fumarate + Menaquinol 8 -> Succinate + Menaquinone 8 in the cytosol. fumarate reductase (EC 1.3.5.1), encoded by AP009256_1_613.
- ATP + CoA + Succinate <-> Phosphate + ADP + Succinyl-CoA in the cytosol. Succinate:CoA ligase (ADP-forming) (EC 6.2.1.5), encoded by AP009256_1_835 and AP009256_1_836. KEGG R00405; MetaNetX MNXR104635.
- Succinate + Ubiquinone-8 -> Fumarate + Ubiquinol-8 in the cytosol. fumarate reductase complex (i.e. FRD, involved in anaerobic respiration, repressed in aerobic respiration) (EC 1.3.5.1), encoded by AP009256_1_613.
- Fumarate + 2-Demethylmenaquinol 8 -> Succinate + 2-Demethylmenaquinone 8 in the cytosol. fumarate reductase (EC 1.3.5.1), encoded by AP009256_1_613.
- Succinate + Ubiquinone-6 -> Fumarate + Ubiquinol-6 in the cytosol. Succinic dehydrogenase (EC 1.3.5.1), encoded by AP009256_1_613.
- Fumarate + Menaquinol6 -> Succinate + Menaquinone6 in the cytosol. fumarate reductase (EC 1.3.5.1), encoded by AP009256_1_613.
- Fumarate [cytosol] + mql7 [extracellular space] <-> Succinate [cytosol] + Menaquinone 7 [extracellular space]. succinate dehydrogenase (menaquinol 7:0 proton) (EC 1.3.5.1), encoded by AP009256_1_613.
- Fumarate [cytosol] + methymenaquinol 7 [extracellular space] -> Succinate [cytosol] + methylmenaquinone 7 [extracellular space]. succinate dehydrogenase (methylmenaquinol 7: 0proton) (EC 1.3.5.1), encoded by AP009256_1_613.
- H+ + ATP + CoA + Itaconate <-> Phosphate + ADP + Itaconyl-CoA in the cytosol. Itaconate:CoA ligase (ADP-forming) (EC 6.2.1.5), encoded by AP009256_1_835 and AP009256_1_836. KEGG R02404; MetaNetX MNXR100884.